Folate biosynthesis in Pasteurella multocida
Subsystem of KBase model GCF_000754275.1, a genome-scale metabolic model of Pasteurella multocida. It holds 15 reactions and 11 genes.
The model file names no subsystems; reactions are grouped by the subsystem or pathway that their identifiers have in BiGG, VMH, KEGG or MetaCyc, so a group may be only a fragment of its pathway.

reaction | equation | compartment | EC | gene rule | PMID
5,6,7,8-tetrahydrobiopterin:NAD+ oxidoreductase | NADH + H+ + Dihydrobiopterin <-> NAD + Tetrahydrobiopterin | cytosol | 1.5.1.34, 1.6.99.7 | DR93_RS00495 and DR93_RS07675 | -
5,6,7,8-tetrahydrobiopterin:NADP+ oxidoreductase | NADPH + H+ + Dihydrobiopterin <-> NADP + Tetrahydrobiopterin | cytosol | 1.5.1.34 | DR93_RS00495 and DR93_RS07675 | -
chorismate:L-glutamine aminotransferase | L-Glutamine + Chorismate <-> L-Glutamate + ADC | cytosol | 2.6.1.85 | DR93_RS01480 or DR93_RS06690 or DR93_RS01485 | -
7,8-dihydropteroate:L-glutamate ligase (ADP-forming) | ATP + L-Glutamate + Dihydropteroate -> ADP + Phosphate + H+ + Dihydrofolate | cytosol | 6.3.2.12, 6.3.2.17 | DR93_RS07195 | -
Tetrahydrofolate:L-glutamate gamma-ligase (ADP-forming) | ATP + L-Glutamate + Tetrahydrofolate -> ADP + Phosphate + H+ + THF-L-glutamate | cytosol | 6.3.2.17 | DR93_RS07195 | -
4-amino-4-deoxychorismate pyruvate-lyase | ADC -> Pyruvate + H+ + ABEE | cytosol | 4.1.3.38 | DR93_RS01490 | -
2-amino-4-hydroxy-6-hydroxymethyl-7,8-dihydropteridine-diphosphate:4-aminobenzoate 2-amino-4-hydroxydihydropteridine-6-methenyltransferase | ABEE + 2-Amino-4-hydroxy-6-hydroxymethyl-7-8-dihydropteridinediphosphate -> PPi + H+ + Dihydropteroate | cytosol | 2.5.1.15 | DR93_RS05950 | -
2-amino-4-hydroxy-6-hydroxymethyl-7,8-dihydropteridine:4-aminobenzoate 2-amino-4-hydroxydihydropteridine-6-methenyltransferase | ABEE + 6-hydroxymethyl dihydropterin <-> H2O + Dihydropteroate | cytosol | 2.5.1.15 | DR93_RS05950 | -
GTP 8,9-hydrolase | H2O + GTP -> Formamidopyrimidine nucleoside triphosphate | cytosol | 3.5.4.16 | DR93_RS07495 | -
formamidopyrimidine nucleoside triphosphate amidohydrolase | H2O + Formamidopyrimidine nucleoside triphosphate <-> Formate + H+ + 2,5-Diaminopyrimidine nucleoside triphosphate | cytosol | 3.5.4.16 | DR93_RS07495 | -
2,5-Diaminopyrimidine nucleoside triphosphate mutase | 2,5-Diaminopyrimidine nucleoside triphosphate <-> 2,5-Diamino-6-(5'-triphosphoryl-3',4'-trihydroxy-2'-oxopentyl)- amino-4-oxopyrimidine | cytosol | 3.5.4.16 | DR93_RS07495 | -
2-Amino-4-hydroxy-6-(erythro-1,2,3-trihydroxypropyl) dihydropteridine triphosphate hydrolase | 2,5-Diamino-6-(5'-triphosphoryl-3',4'-trihydroxy-2'-oxopentyl)- amino-4-oxopyrimidine -> H2O + 7,8-Dihydroneopterin 3'-triphosphate | cytosol | 3.5.4.16 | DR93_RS07495 | -
2-Amino-4-hydroxy-6-(erythro-1,2,3-trihydroxypropyl) dihydropteridine triphosphate phosphohydrolase (alkaline optimum) | 3 H2O + 7,8-Dihydroneopterin 3'-triphosphate -> 3 Phosphate + 3 H+ + Dihydroneopterin | cytosol | 3.1.3.1 | - | -
2-amino-4-hydroxy-6-(D-erythro-1,2,3-trihydroxypropyl)-7,8-dihydropteridine glycolaldehyde-lyase | Dihydroneopterin <-> Glycolaldehyde + 6-hydroxymethyl dihydropterin | cytosol | 4.1.2.25 | DR93_RS03255 | -
ATP:2-amino-4-hydroxy-6-hydroxymethyl-7,8-dihydropteridine 6'-pyrophosphotransferase | ATP + 6-hydroxymethyl dihydropterin <-> AMP + H+ + 2-Amino-4-hydroxy-6-hydroxymethyl-7-8-dihydropteridinediphosphate | cytosol | 2.7.6.3 | DR93_RS08375 | -